SRR9220528.asm1 (Gibbons-Lab/2021_microbiome_course_data): Nucleotide Salvage Pathway
Organism: an organism or community that the file does not name
118 reactions and 50 genes.
The model file names no subsystems; reactions are grouped by the subsystem or pathway that their identifiers have in BiGG, VMH, KEGG or MetaCyc, so a group may be only a fragment of its pathway.

1. 2',3'-cyclic-nucleotide phosphodiesterase (UMP) (periplasm) (23PDE2pp), EC 3.1.4.16
   2',3'-Cyclic UMP + H2O → 3 UMP + H+  (periplasm)
   Genes: k141_11_267

2. 3'-nucleotidase (UMP) (periplasm) (3NTD2pp), EC 3.1.3.6
   3 UMP + H2O → Phosphate + Uridine  (periplasm)
   Genes: k141_11_267

3. 2',3'-cyclic-nucleotide phosphodiesterase (CMP) (periplasm) (23PDE4pp), EC 3.1.4.16
   2',3'-Cyclic CMP + H2O → 3 CMP + H+  (periplasm)
   Genes: k141_11_267

4. 3'-nucleotidase (CMP) (periplasm) (3NTD4pp), EC 3.1.3.6
   3 CMP + H2O → Cytidine + Phosphate  (periplasm)
   Genes: k141_11_267

5. 2',3'-cyclic-nucleotide phosphodiesterase (AMP) (periplasm) (23PDE7pp), EC 3.1.4.16
   2',3'-Cyclic AMP + H2O → 3 AMP + H+  (periplasm)
   Genes: k141_11_267

6. 3'-nucleotidase (AMP) (periplasm) (3NTD7pp), EC 3.1.3.6
   3 AMP + H2O → Adenosine + Phosphate  (periplasm)
   Genes: k141_11_267

7. 2',3'-cyclic-nucleotide phosphodiesterase (GMP) (periplasm) (23PDE9pp), EC 3.1.4.16
   2',3'-Cyclic GMP + H2O → Guanosine 3 phosphate + H+  (periplasm)
   Genes: k141_11_267

8. 3'-nucleotidase (GMP) (periplasm) (3NTD9pp), EC 3.1.3.6
   Guanosine 3 phosphate + H2O → Guanosine + Phosphate  (periplasm)
   Genes: k141_11_267

9. Adenylate kinase (ADK1), EC 2.7.4.3
   AMP + ATP ⇌ 2 ADP  (cytosol)
   Genes: k141_54_94

10. Adentylate kinase (GTP) (ADK3), EC 2.7.4.10, 2.7.4.4
   AMP + GTP ⇌ ADP + GDP  (cytosol)
   Genes: k141_13_105 or k141_54_94

11. Adenylate cyclase (ADNCYC), EC 4.6.1.1
   ATP → CAMP + Diphosphate  (cytosol)
   Genes: k141_16_114

12. 3',5'-cyclic-nucleotide phosphodiesterase (PDE1), EC 3.1.4.17, 3.1.4.53
   CAMP + H2O → AMP + H+  (cytosol)
   Genes: k141_3_96

13. ADPribose diphosphatase (ADPRDP), EC 3.6.1.13
   ADPribose + H2O → AMP + 2 H+ + Alpha-D-Ribose 5-phosphate  (cytosol)
   Genes: k141_34_46

14. Ap4A synthetase (AP4AS), EC 2.7.7
   2 ATP + H+ → P1,P4-Bis(5'-adenosyl) tetraphosphate + Diphosphate  (cytosol)
   Genes: k141_13_135

15. Ap4A hydrolase (AP4AH), EC 3.6.1.41
   P1,P4-Bis(5'-adenosyl) tetraphosphate + H2O → 2 ADP + 2 H+  (cytosol)

16. ATP amine hydrolysis (spontaneous) (ATPHs), EC 3.5.4.17, 3.5.4.18
   ATP + H2O + H+ → ITP + Ammonium  (cytosol)
   Genes: none (spontaneous)

17. Adentylate kinase (ITP) (ADK4)
   AMP + ITP ⇌ ADP + IDP  (cytosol)
   Genes: k141_54_94

18. Nucleoside-triphosphatase (ITP) (NTP10), EC 3.6.1.5
   H2O + ITP → H+ + IDP + Phosphate  (cytosol)
   Genes: k141_13_113

19. Nucleoside triphosphate pyrophosphorylase (itp) (NTPP9), EC 3.6.1.-, 3.6.1.8, 3.6.1.9
   H2O + ITP → H+ + IMP + Diphosphate  (cytosol)
   Genes: k141_61_152

20. Cytosine deaminase (CSND), EC 3.5.4.1
   Cytosine + H2O + H+ → Ammonium + Uracil  (cytosol)
   Genes: k141_0_232

21. Deoxyuridine phosphorylase (DURIPP), EC 2.4.2.1, 2.4.2.2, 2.4.2.3, 2.4.2.4
   Deoxyuridine + Phosphate ⇌ 2-Deoxy-D-ribose 1-phosphate + Uracil  (cytosol)
   Genes: k141_54_132 or k141_54_133 or k141_54_141

22. Purine-nucleoside phosphorylase (Deoxyadenosine) (PUNP2), EC 2.4.2.1
   Deoxyadenosine + Phosphate ⇌ 2-Deoxy-D-ribose 1-phosphate + Adenine  (cytosol)
   Genes: k141_54_132 or k141_54_133

23. Purine-nucleoside phosphorylase (Deoxyguanosine) (PUNP4), EC 2.4.2.1, 2.4.2.4
   Deoxyguanosine + Phosphate ⇌ 2-Deoxy-D-ribose 1-phosphate + Guanine  (cytosol)
   Genes: k141_54_132 or k141_54_133

24. Purine-nucleoside phosphorylase (Deoxyinosine) (PUNP6), EC 2.4.2.1, 2.4.2.4
   Deoxyinosine + Phosphate ⇌ 2-Deoxy-D-ribose 1-phosphate + Hypoxanthine  (cytosol)
   Genes: k141_54_132 or k141_54_133

25. Thymidine phosphorylase (TMDPP), EC 2.4.2.2, 2.4.2.4
   Phosphate + Thymidine ⇌ 2-Deoxy-D-ribose 1-phosphate + Thymine  (cytosol)
   Genes: k141_54_133 or k141_54_141

26. Hypoxanthine phosphoribosyltransferase (Hypoxanthine) (HXPRT), EC 2.4.2.8
   Hypoxanthine + 5-Phospho-alpha-D-ribose 1-diphosphate → IMP + Diphosphate  (cytosol)
   Genes: k141_13_131 or k141_3_147

27. Purine-nucleoside phosphorylase (Inosine) (PUNP5), EC 2.4.2.1, 2.4.2.15
   Inosine + Phosphate ⇌ Hypoxanthine + Alpha-D-Ribose 1-phosphate  (cytosol)
   Genes: k141_54_132 or k141_54_133

28. Purine-nucleoside phosphorylase (Adenosine) (PUNP1), EC 2.4.2.1
   Adenosine + Phosphate ⇌ Adenine + Alpha-D-Ribose 1-phosphate  (cytosol)
   Genes: k141_14_127 or k141_54_132 or k141_54_133

29. Adenine deaminase (ADD), EC 3.5.4.2
   Adenine + H2O + H+ → Hypoxanthine + Ammonium  (cytosol)
   Genes: k141_60_12

30. Adenine phosphoribosyltransferase (ADPT), EC 2.4.2.7, 2.4.2.8
   Adenine + 5-Phospho-alpha-D-ribose 1-diphosphate → AMP + Diphosphate  (cytosol)
   Genes: k141_13_131 or k141_13_96 or k141_61_134 or k141_61_83

31. Purine-nucleoside phosphorylase (Guanosine) (PUNP3), EC 2.4.2.1, 2.4.2.15
   Guanosine + Phosphate ⇌ Guanine + Alpha-D-Ribose 1-phosphate  (cytosol)
   Genes: k141_54_132 or k141_54_133

32. Guanine phosphoribosyltransferase (GUAPRT), EC 2.4.2.22, 2.4.2.7, 2.4.2.8
   Guanine + 5-Phospho-alpha-D-ribose 1-diphosphate → GMP + Diphosphate  (cytosol)
   Genes: k141_13_131 or k141_13_96 or k141_3_147 or k141_61_134

33. Guanylate kinase (GMP:ATP) (GK1), EC 2.7.4.8
   ATP + GMP ⇌ ADP + GDP  (cytosol)
   Genes: k141_13_105 or k141_61_26

34. 5'-nucleotidase (GMP) (NTD9), EC 3.1.3.5
   GMP + H2O → Guanosine + Phosphate  (cytosol)
   Genes: k141_11_267

35. Purine-nucleoside phosphorylase (Xanthosine) (PUNP7), EC 2.4.2.-, 2.4.2.1
   Phosphate + Xanthosine ⇌ Alpha-D-Ribose 1-phosphate + Xanthine  (cytosol)
   Genes: k141_54_132 or k141_54_133

36. Pyrimidine-nucleoside phosphorylase (uracil) (PYNP2r), EC 2.4.2.2, 2.4.2.3
   Phosphate + Uridine ⇌ Alpha-D-Ribose 1-phosphate + Uracil  (cytosol)
   Genes: k141_54_132 or k141_54_141

37. Uracil phosphoribosyltransferase (UPPRT), EC 2.4.2.9
   5-Phospho-alpha-D-ribose 1-diphosphate + Uracil → Diphosphate + UMP  (cytosol)
   Genes: k141_11_191 or k141_61_92

38. 5'-nucleotidase (UMP) (NTD2), EC 3.1.3.5
   H2O + UMP → Phosphate + Uridine  (cytosol)
   Genes: k141_11_267

39. Uridine kinase  ATPUridine (URIK1), EC 2.7.1.213, 2.7.1.48
   ATP + Uridine → ADP + H+ + UMP  (cytosol)
   Genes: k141_5_8

40. UMP kinase (UMPK), EC 2.7.4.14, 2.7.4.22, 2.7.4.4
   ATP + UMP ⇌ ADP + UDP  (cytosol)
   Genes: k141_0_54 or k141_43_82 or (k141_0_54 and k141_43_82)

41. Uridine kinase (GTP:Uridine) (URIK2), EC 2.7.1.48
   GTP + Uridine → GDP + H+ + UMP  (cytosol)
   Genes: k141_5_8

42. Xanthine phosphoribosyltransferase (XPPT), EC 2.4.2.22, 2.4.2.8
   5-Phospho-alpha-D-ribose 1-diphosphate + Xanthine → Diphosphate + Xanthosine 5'-phosphate  (cytosol)
   Genes: k141_13_131 or k141_3_147 or k141_57_26

43. 5'-nucleotidase (XMP) (NTD10), EC 3.1.3.5
   H2O + Xanthosine 5'-phosphate → Phosphate + Xanthosine  (cytosol)
   Genes: k141_11_267

44. Xanthosine hydrolase (XTSNH), EC 3.2.2.1
   H2O + Xanthosine → D-Ribose + Xanthine  (cytosol)
   Genes: k141_3_118

45. Cytidylate kinase (CMP) (CYTK1), EC 2.7.4.14, 2.7.4.25
   ATP + CMP ⇌ ADP + CDP  (cytosol)
   Genes: k141_43_82

46. Nucleoside-diphosphate kinase (ATP:CDP) (NDPK3), EC 2.7.4.6
   ATP + CDP ⇌ ADP + CTP  (cytosol)
   Genes: k141_11_272 or k141_54_94 or k141_8_7

47. Nucleoside-triphosphatase (CTP) (NTP5), EC 3.6.1.15, 3.6.1.5
   CTP + H2O → CDP + H+ + Phosphate  (cytosol)
   Genes: k141_13_113 or k141_61_152

48. Pyruvate kinase(4) (PYK4), EC 2.7.1.40
   CDP + H+ + Phosphoenolpyruvate → CTP + Pyruvate  (cytosol)
   Genes: k141_8_7

49. Ribonucleoside triphosphate reductase  CTP (RNTR3), EC 1.17.4.2
   CTP + Reduced thioredoxin → DCTP + H2O + Oxidized thioredoxin  (cytosol)
   Genes: k141_16_6 or k141_3_77 or (k141_16_5 and k141_16_6)

50. Nucleoside-diphosphate kinase (ATP:dCDP) (NDPK7), EC 2.7.4.6
   ATP + DCDP ⇌ ADP + DCTP  (cytosol)
   Genes: k141_11_272 or k141_54_94

51. Ribonucleoside-triphosphate reductase (CTP) (flavodoxin) (RNTR3c)
   CTP + Flavodoxin (reduced) - obsolete → DCTP + Flavodoxin (oxidized) - obsolete + H2O  (cytosol)
   Genes: k141_16_6 or (k141_16_5 and k141_16_6)

52. Ribonucleoside-diphosphate reductase (CDP) (RNDR3), EC 1.17.4.1
   CDP + Reduced thioredoxin → DCDP + H2O + Oxidized thioredoxin  (cytosol)
   Genes: k141_11_115 or k141_3_77 or k141_61_158 or (k141_11_114 and k141_11_115) or (k141_11_115 and k141_3_77)

53. Cytidylate kinase (dCMP) (CYTK2), EC 2.7.4.13, 2.7.4.14, 2.7.4.25
   ATP + DCMP ⇌ ADP + DCDP  (cytosol)
   Genes: k141_43_82

54. Ribonucleoside-diphosphate reductase (CDP) (glutaredoxin) (RNDR3b)
   CDP + Glutaredoxin (reduced) → DCDP + Glutaredoxin (oxidized) + H2O  (cytosol)
   Genes: k141_11_115 or (k141_11_114 and k141_11_115)

55. Deoxyadenylate kinase (DADK), EC 2.7.4.11, 2.7.4.13, 2.7.4.3
   ATP + DAMP ⇌ ADP + DADP  (cytosol)
   Genes: k141_54_94

56. Nucleoside-diphosphate kinase (ATP:dADP) (NDPK8), EC 2.7.4.6
   ATP + DADP ⇌ ADP + DATP  (cytosol)
   Genes: k141_11_272 or k141_54_94

57. DATP amine hydrolysis (spontaneous) (DATPHs)
   DATP + H2O + H+ → DITP(4-) + Ammonium  (cytosol)
   Genes: none (spontaneous)

58. Nucleoside-triphosphatase (dITP) (NTP11)
   DITP(4-) + H2O → DIDP; 2'-deoxyinosine-5'-diphosphate(3-) + H+ + Phosphate  (cytosol)
   Genes: k141_61_152

59. Nucleoside triphosphate pyrophosphorylase (ditp) (NTPP10), EC 3.6.1.-, 3.6.1.66
   DITP(4-) + H2O → DIMP C10H12N4O7P + H+ + Diphosphate  (cytosol)
   Genes: k141_61_152

60. 5'-nucleotidase (dIMP) (NTD12)
   DIMP C10H12N4O7P + H2O → Deoxyinosine + Phosphate  (cytosol)

61. GTP diphosphohydrolase (GTPH1), EC 3.6.1.5
   GTP + 2 H2O → GMP + 2 H+ + 2 Phosphate  (cytosol)
   Genes: k141_34_102

62. GTP amine hydrolysis (spontaneous) (GTPHs)
   GTP + H2O + H+ → Ammonium + XTP  (cytosol)
   Genes: none (spontaneous)

63. Nucleoside triphosphate pyrophosphorylase (xtp) (NTPP11), EC 3.6.1.-, 3.6.1.66
   H2O + XTP → H+ + Diphosphate + Xanthosine 5'-phosphate  (cytosol)
   Genes: k141_61_152

64. Guanylate cyclase (GUACYC), EC 4.6.1.1, 4.6.1.2
   GTP → 3',5'-Cyclic GMP + Diphosphate  (cytosol)
   Genes: k141_54_198

65. 3',5'-cyclic-nucleotide phosphodiesterase (PDE4), EC 3.1.4.17, 3.1.4.35
   3',5'-Cyclic GMP + H2O → GMP + H+  (cytosol)
   Genes: k141_3_96

66. Nucleoside-diphosphate kinase (ATP:GDP) (NDPK1), EC 2.7.4.6
   ATP + GDP ⇌ ADP + GTP  (cytosol)
   Genes: k141_11_272 or k141_54_94 or k141_8_7

67. Nucleoside-diphosphate kinase (ATP:UDP) (NDPK2), EC 2.7.4.6
   ATP + UDP ⇌ ADP + UTP  (cytosol)
   Genes: k141_11_272 or k141_54_94

68. Nucleoside triphosphate pyrophosphorylase (utp) (NTPP8), EC 3.6.1.8, 3.6.1.9
   H2O + UTP → H+ + Diphosphate + UMP  (cytosol)
   Genes: k141_54_29

69. Ribonucleoside triphosphate reductase  UTP (RNTR4), EC 1.17.4.2
   Reduced thioredoxin + UTP → DUTP + H2O + Oxidized thioredoxin  (cytosol)
   Genes: k141_16_6 or k141_3_77 or (k141_16_5 and k141_16_6)

70. DUTP diphosphatase (DUTPDP), EC 3.6.1.-, 3.6.1.23, 3.6.1.9
   DUTP + H2O → DUMP + H+ + Diphosphate  (cytosol)
   Genes: k141_13_68

71. 5'-nucleotidase (dUMP) (NTD1), EC 3.1.3.5, 3.1.3.89
   DUMP + H2O → Deoxyuridine + Phosphate  (cytosol)
   Genes: k141_11_267

72. Deoxyuridine kinase (ATP:Deoxyuridine) (DURIK1), EC 2.7.1.145, 2.7.1.21
   ATP + Deoxyuridine → ADP + DUMP + H+  (cytosol)
   Genes: k141_11_185

73. Thymidylate synthase (TMDS), EC 2.1.1.45
   DUMP + 5,10-Methylenetetrahydrofolate → 7,8-Dihydrofolate + DTMP  (cytosol)
   Genes: k141_43_105

74. DTMP kinase (DTMPK), EC 2.7.4.12, 2.7.4.13, 2.7.4.9
   ATP + DTMP ⇌ ADP + DTDP  (cytosol)
   Genes: k141_3_32

75. Nucleoside-diphosphate kinase (ATP:dTDP) (NDPK4), EC 2.7.4.6
   ATP + DTDP ⇌ ADP + DTTP  (cytosol)
   Genes: k141_11_272 or k141_54_94

76. Nucleoside triphosphate pyrophosphorylase (dttp) (NTPP7), EC 3.6.1.19, 3.6.1.9
   DTTP + H2O → DTMP + H+ + Diphosphate  (cytosol)
   Genes: k141_54_29

77. 5'-nucleotidase (dTMP) (NTD5), EC 3.1.3.35, 3.1.3.5, 3.1.3.89
   DTMP + H2O → Phosphate + Thymidine  (cytosol)
   Genes: k141_11_267

78. Thymidine kinase (ATP:thymidine) (TMDK1), EC 2.7.1.145, 2.7.1.21
   ATP + Thymidine → ADP + DTMP + H+  (cytosol)
   Genes: k141_11_185

79. Uridylate kinase (dUMP) (URIDK2r), EC 2.7.4.13, 2.7.4.4, 2.7.4.9
   ATP + DUMP ⇌ ADP + DUDP  (cytosol)
   Genes: k141_0_54 or k141_3_32 or k141_43_82

80. Nucleoside-diphosphate kinase (ATP:dUDP) (NDPK6), EC 2.7.4.6
   ATP + DUDP ⇌ ADP + DUTP  (cytosol)
   Genes: k141_11_272 or k141_54_94

81. Ribonucleoside-triphosphate reductase (UTP) (flavodoxin) (RNTR4c)
   Flavodoxin (reduced) - obsolete + UTP → DUTP + Flavodoxin (oxidized) - obsolete + H2O  (cytosol)
   Genes: k141_16_6 or (k141_16_5 and k141_16_6)

82. Nicotinate-nucleotide adenylyltransferase (NNATr), EC 2.7.7.1, 2.7.7.18
   ATP + H+ + Nicotinate D-ribonucleotide ⇌ Deamino-NAD+ + Diphosphate  (cytosol)
   Genes: k141_8_27

83. 5'-nucleotidase (IMP) (NTD11pp), EC 3.1.3.5, 3.1.3.99
   H2O + IMP → Inosine + Phosphate  (periplasm)
   Genes: k141_11_267

84. 5'-nucleotidase (dUMP) (NTD1pp), EC 3.1.3.5, 3.1.3.89
   DUMP + H2O → Deoxyuridine + Phosphate  (periplasm)
   Genes: k141_11_267

85. 5'-nucleotidase (UMP) (NTD2pp), EC 3.1.3.5
   H2O + UMP → Phosphate + Uridine  (periplasm)
   Genes: k141_11_267

86. 5'-nucleotidase (dCMP) (NTD3), EC 3.1.3.5, 3.1.3.89
   DCMP + H2O → Deoxycytidine + Phosphate  (cytosol)
   Genes: k141_11_267

87. Deoxycytidine deaminase (DCYTD), EC 3.5.4.5
   Deoxycytidine + H2O + H+ → Deoxyuridine + Ammonium  (cytosol)
   Genes: k141_54_139

88. 5'-nucleotidase (dCMP) (NTD3pp), EC 3.1.3.5, 3.1.3.89
   DCMP + H2O → Deoxycytidine + Phosphate  (periplasm)
   Genes: k141_11_267

89. 5'-nucleotidase (CMP) (NTD4), EC 3.1.3.5, 3.1.3.91
   CMP + H2O → Cytidine + Phosphate  (cytosol)
   Genes: k141_11_267

90. Cytidine deaminase (CYTD), EC 3.5.4.5
   Cytidine + H2O + H+ → Ammonium + Uridine  (cytosol)
   Genes: k141_54_139

91. ATP:cytidine 5'-phosphotransferase (CYTDK1), EC 2.7.1.213, 2.7.1.48
   ATP + Cytidine → ADP + CMP + H+  (cytosol)
   Genes: k141_5_8

92. Cytidine kinase (GTP) (CYTDK2), EC 2.7.1.213, 2.7.1.48
   Cytidine + GTP → CMP + GDP + H+  (cytosol)
   Genes: k141_5_8

93. 5'-nucleotidase (dTMP) (NTD5pp), EC 3.1.3.35, 3.1.3.5, 3.1.3.89
   DTMP + H2O → Phosphate + Thymidine  (periplasm)
   Genes: k141_11_267

94. 5'-nucleotidase (dAMP) (NTD6), EC 3.1.3.5, 3.1.3.89
   DAMP + H2O → Deoxyadenosine + Phosphate  (cytosol)
   Genes: k141_11_267

95. Deoxyadenosine deaminase (DADA), EC 3.5.4.4
   Deoxyadenosine + H2O + H+ → Deoxyinosine + Ammonium  (cytosol)
   Genes: k141_0_232

96. 5'-nucleotidase (dAMP) (NTD6pp), EC 3.1.3.5, 3.1.3.89
   DAMP + H2O → Deoxyadenosine + Phosphate  (periplasm)
   Genes: k141_11_267

97. 5'-nucleotidase (AMP) (NTD7), EC 3.1.3.5
   AMP + H2O → Adenosine + Phosphate  (cytosol)
   Genes: k141_11_267

98. Adenosine deaminase (ADA), EC 3.5.4.4
   Adenosine + H2O + H+ → Inosine + Ammonium  (cytosol)
   Genes: k141_0_232

99. Inosine hydrolase (INSH), EC 3.2.2.1, 3.2.2.2, 3.2.2.8
   H2O + Inosine → Hypoxanthine + D-Ribose  (cytosol)
   Genes: k141_3_118

100. Adenosine kinase (ADNK1), EC 2.7.1.20, 2.7.1.74
   Adenosine + ATP → ADP + AMP + H+  (cytosol)
   Genes: k141_54_94

101. Nucleoside-triphosphatase (GTP) (NTP3), EC 3.6.1.15, 3.6.1.5, 3.6.5.1, 3.6.5.2, 3.6.5.3, 3.6.5.4, 3.6.5.5, 3.6.5.6
   GTP + H2O → GDP + H+ + Phosphate  (cytosol)
   Genes: k141_13_113 or k141_3_7 or k141_54_126 or k141_61_13 or (k141_54_125 and k141_54_126 and k141_61_152)

102. Nucleoside triphosphate pyrophosphorylase (gtp) (NTPP2), EC 3.6.1.-, 3.6.1.8, 3.6.1.9
   GTP + H2O → GMP + H+ + Diphosphate  (cytosol)
   Genes: k141_3_93

103. Pyruvate kinase(2) (PYK2), EC 2.7.1.40
   H+ + Phosphoenolpyruvate + UDP → Pyruvate + UTP  (cytosol)
   Genes: k141_8_7

104. Pyruvate kinase(3) (PYK3), EC 2.7.1.40
   GDP + H+ + Phosphoenolpyruvate → GTP + Pyruvate  (cytosol)
   Genes: k141_8_7

105. Ribonucleoside-diphosphate reductase (ADP) (RNDR1), EC 1.17.4.1
   ADP + Reduced thioredoxin → DADP + H2O + Oxidized thioredoxin  (cytosol)
   Genes: k141_11_115 or k141_3_77 or k141_61_158 or (k141_11_114 and k141_11_115) or (k141_11_114 and k141_61_158) or (k141_11_115 and k141_3_77)

106. Ribonucleoside-diphosphate reductase (ADP) (glutaredoxin) (RNDR1b)
   ADP + Glutaredoxin (reduced) → DADP + Glutaredoxin (oxidized) + H2O  (cytosol)
   Genes: k141_11_115 or (k141_11_114 and k141_11_115)

107. Ribonucleoside-diphosphate reductase (GDP) (RNDR2), EC 1.17.4.1
   GDP + Reduced thioredoxin → DGDP + H2O + Oxidized thioredoxin  (cytosol)
   Genes: k141_11_115 or k141_3_77 or k141_61_158 or (k141_11_114 and k141_11_115) or (k141_11_115 and k141_3_77)

108. Deoxyguanylate kinase (dGMP:ATP) (DGK1), EC 2.7.4.12, 2.7.4.13, 2.7.4.8
   ATP + DGMP ⇌ ADP + DGDP  (cytosol)
   Genes: k141_13_105 or k141_61_26

109. Nucleoside-diphosphate kinase (ATP:dGDP) (NDPK5), EC 2.7.4.6
   ATP + DGDP ⇌ ADP + DGTP  (cytosol)
   Genes: k141_11_272 or k141_54_94

110. Nucleoside triphosphate pyrophosphorylase (dgtp) (NTPP1), EC 3.6.1.-, 3.6.1.19, 3.6.1.9
   DGTP + H2O → DGMP + H+ + Diphosphate  (cytosol)
   Genes: k141_3_93

111. 5'-nucleotidase (dGMP) (NTD8), EC 3.1.3.5, 3.1.3.89
   DGMP + H2O → Deoxyguanosine + Phosphate  (cytosol)
   Genes: k141_11_267

112. Ribonucleoside-diphosphate reductase (GDP) (glutaredoxin) (RNDR2b)
   GDP + Glutaredoxin (reduced) → DGDP + Glutaredoxin (oxidized) + H2O  (cytosol)
   Genes: k141_11_115 or (k141_11_114 and k141_11_115)

113. Ribonucleoside-diphosphate reductase (UDP) (RNDR4), EC 1.17.4.1
   Reduced thioredoxin + UDP → DUDP + H2O + Oxidized thioredoxin  (cytosol)
   Genes: k141_11_115 or k141_3_77 or k141_61_158 or (k141_11_114 and k141_11_115) or (k141_11_114 and k141_61_158) or (k141_11_115 and k141_3_77)

114. Ribonucleoside-diphosphate reductase (UDP) (glutaredoxin) (RNDR4b)
   Glutaredoxin (reduced) + UDP → DUDP + Glutaredoxin (oxidized) + H2O  (cytosol)
   Genes: k141_11_115 or (k141_11_114 and k141_11_115)

115. Ribonucleoside triphosphate reductase  ATP (RNTR1), EC 1.17.4.2
   ATP + Reduced thioredoxin → DATP + H2O + Oxidized thioredoxin  (cytosol)
   Genes: k141_16_6 or k141_3_77 or (k141_16_5 and k141_16_6)

116. Ribonucleoside-triphosphate reductase (ATP) (flavodoxin) (RNTR1c)
   ATP + Flavodoxin (reduced) - obsolete → DATP + Flavodoxin (oxidized) - obsolete + H2O  (cytosol)
   Genes: k141_16_6 or (k141_16_5 and k141_16_6)

117. Ribonucleoside triphosphate reductase  GTP (RNTR2), EC 1.17.4.2
   GTP + Reduced thioredoxin → DGTP + H2O + Oxidized thioredoxin  (cytosol)
   Genes: k141_16_6 or k141_3_77 or (k141_16_5 and k141_16_6)

118. Ribonucleoside-triphosphate reductase (GTP) (flavodoxin) (RNTR2c)
   Flavodoxin (reduced) - obsolete + GTP → DGTP + Flavodoxin (oxidized) - obsolete + H2O  (cytosol)
   Genes: k141_16_6 or (k141_16_5 and k141_16_6)

Genes: k141_11_267, k141_0_232, k141_60_12, k141_54_94, k141_13_105, k141_16_114, k141_34_46, k141_13_131, k141_13_96, k141_61_134, k141_61_83, k141_13_135, k141_54_139, k141_5_8, k141_43_82, k141_61_26, k141_3_32, k141_11_185, k141_54_132, k141_54_133, k141_54_141, k141_13_68, k141_34_102, k141_54_198, k141_3_147, k141_3_118, k141_11_272, k141_8_7, k141_8_27, k141_13_113, k141_61_152, k141_3_7, k141_54_126, k141_61_13, k141_54_125, k141_3_93, k141_54_29, k141_3_96, k141_14_127, k141_11_115, k141_3_77, k141_61_158, k141_11_114, k141_16_6, k141_16_5, k141_43_105, k141_0_54, k141_11_191, k141_61_92, k141_57_26